908937.9 (emmamglass/PATHGENN): Terpenoid backbone biosynthesis
Organism: Prevotella dentalis DSM 3688
11 reactions and 10 genes.
The model file names no subsystems; reactions are grouped by the subsystem or pathway that their identifiers have in BiGG, VMH, KEGG or MetaCyc, so a group may be only a fragment of its pathway.
The model names genes by KEGG entries, such as pdt:Prede_0779. These are probably homologs, not this organism's own genes.

1. Cdp-Me Kinase (rxn27525_c), EC 2.7.1.148
   ATP + 4--cytidine5-diphospho-2-C-methyl-D-erythritol ⇌ 2-phospho-4--cytidine5-diphospho-2-C-methyl-D-erythritol + ADP + H+  (cytosol)
   Genes: pdt:Prede_0779

2. (E)-4-hydroxy-3-methylbut-2-en-1-yl-diphosphate:oxidized ferredoxin (rxn32619_c), EC 1.17.7.1
   2-C-methyl-D-erythritol2-4-cyclodiphosphate + 2 H+ + 2 Reducedferredoxin ⇌ H2O + 1-Hydroxy-2-methyl-2-butenyl 4-diphosphate + 2 Oxidizedferredoxin  (cytosol)
   Genes: pdt:Prede_1414

3. (E)-4-hydroxy-3-methylbut-2-en-1-yl diphosphate reductase (rxn26481_c), EC 1.17.1.2
   1-Hydroxy-2-methyl-2-butenyl 4-diphosphate + NADH + H+ → DMAPP + H2O + NAD  (cytosol)
   Genes: pdt:Prede_1540 or piv:NCTC13079_00754 or sth:STH1670

4. (2E,6E)-farnesyl diphosphate synthetase (rxn38135_c), EC 2.5.1.1
   Isopentenyldiphosphate + DMAPP → PPi + H+ + Geranyldiphosphate  (cytosol)
   Genes: pdt:Prede_1552

5. (2E,6E)-farnesyl diphosphate synthase (rxn38104_c), EC 2.5.1.10
   Geranyldiphosphate + Isopentenyldiphosphate → Farnesyldiphosphate + PPi + H+  (cytosol)
   Genes: pdt:Prede_1552

6. Trans,Trans-Farnesyl-Diphosphate:Isopentenyl-Diphosphate Farnesyltranstransferase (rxn38099_c), EC 2.5.1.29
   Isopentenyldiphosphate + Farnesyldiphosphate → Geranylgeranyl diphosphate + PPi + H+  (cytosol)
   Genes: pdt:Prede_1552

7. (2E,6E)-Farnesyl-Diphosphate:Isopentenyl-Diphosphate Farnesyltranstransferase (Adding 5 Isopentenyl Units) (rxn09037_c), EC 2.5.1.90
   5 Isopentenyldiphosphate + Farnesyldiphosphate → Farnesylfarnesylgeraniol + 5 PPi + 5 H+  (cytosol)
   Genes: pdt:Prede_1455

8. (E)-4-hydroxy-3-methylbut-2-en-1-yl diphosphate reductase (rxn19956_c), EC 1.17.1.2
   NADPH + H+ + 1-Hydroxy-2-methyl-2-butenyl 4-diphosphate → H2O + NADP + Isopentenyldiphosphate  (cytosol)
   Genes: pdt:Prede_1540 or piv:NCTC13079_00754 or sth:STH1670

9. Di-Trans,Poly-Cis-Decaprenyl-Diphosphate:Isopentenyl-Diphosphate (rxn32376_c), EC 2.5.1.31
   7 Isopentenyldiphosphate + trans,trans,cis-Geranylgeranyl diphosphate → Bactoprenyl diphosphate + 7 PPi + 7 H+  (cytosol)
   Genes: pdt:Prede_1285

10. 1-Deoxy-D-xylulose-5-phosphate isomeroreductase (rxn19646_c), EC 1.1.1.267
   NADP + 2-C-methyl-D-erythritol4-phosphate ⇌ NADPH + H+ + 1-deoxy-D-xylulose5-phosphate  (cytosol)
   Genes: pdt:Prede_1170

11. 2-C-methyl-D-erythritol 2,4-cyclodiphosphate synthase (rxn28646_c), EC 4.6.1.12
   CMP + 2-C-methyl-D-erythritol2-4-cyclodiphosphate → 2-phospho-4--cytidine5-diphospho-2-C-methyl-D-erythritol  (cytosol)
   Genes: pdt:Prede_1141

Genes: pdt:Prede_1285, pdt:Prede_1540, piv:NCTC13079_00754, sth:STH1670, pdt:Prede_0779, pdt:Prede_1552, pdt:Prede_1455, pdt:Prede_1414, pdt:Prede_1170, pdt:Prede_1141